One subsystem of Gut microbiome atlas model msp_0338, a genome-scale metabolic model of Fusobacterium mortiferum (metagenomic species pangenome msp_0338): 34 reactions.
The model file names no subsystems; reactions are grouped by the subsystem or pathway that their identifiers have in BiGG, VMH, KEGG or MetaCyc, so a group may be only a fragment of its pathway.

1. Acetyl-CoA:carbon-dioxide ligase (ADP-forming), EC 6.4.1.2
   ATP + Acetyl-CoA + H2CO3 <-> ADP + Phosphate + H+ + Malonyl-CoA  (cytosol)

2. malonyl-ACP:[acyl-carrier-protein] transferase, EC 2.3.1.0, 2.3.1.39, 2.3.1.85, 2.3.1.86
   Malonyl-CoA + ACP <-> CoA + Malonyl-acyl-carrierprotein-  (cytosol)

3. Octanoyl-[acyl-carrier protein]:malonyl-[acyl-carrier-protein], EC 2.3.1.41, 2.3.1.85, 2.3.1.86, 2.3.1.179, 2.3.1.180
   H+ + Octanoyl-ACP + Malonyl-acyl-carrierprotein- -> CO2 + 3-oxodecanoyl-acp + ACP  (cytosol)

4. (3R)-3-Hydroxydecanoyl-[acyl-carrier-protein]:NADP+ oxidoreductase, EC 1.1.1.100, 2.3.1.85, 2.3.1.86
   NADPH + H+ + 3-oxodecanoyl-acp -> NADP + (R)-3-Hydroxydecanoyl-[acyl-carrier protein]  (cytosol)

5. (3R)-3-Hydroxybutanoyl-[acyl-carrier-protein] hydro-lyase, EC 2.3.1.85, 2.3.1.86, 4.2.1.58, 4.2.1.60, 4.2.1.61
   (R)-3-Hydroxydecanoyl-[acyl-carrier protein] <-> H2O + (2E)-Decenoyl-[acp]  (cytosol)

6. Decanoyl-[acyl-carrier protein]:malonyl-CoA, EC 1.3.1.9, 2.3.1.86
   NADH + H+ + (2E)-Decenoyl-[acp] -> NAD + Decanoyl-ACP  (cytosol)

7. Decanoyl-[acyl-carrier protein]:malonyl-[acyl-carrier-protein], EC 2.3.1.41, 2.3.1.85, 2.3.1.86, 2.3.1.179, 2.3.1.180
   H+ + Decanoyl-ACP + Malonyl-acyl-carrierprotein- -> CO2 + 3-oxododecanoyl-acp + ACP  (cytosol)

8. (3R)-3-Hydroxydodecanoyl-[acyl-carrier-protein]:NADP+ oxidoreductase, EC 1.1.1.100, 2.3.1.85, 2.3.1.86
   NADPH + H+ + 3-oxododecanoyl-acp -> NADP + D-3-Hydroxydodecanoyl-[acp]  (cytosol)

9. (3R)-3-Hydroxybutanoyl-[acyl-carrier-protein] hydro-lyase, EC 2.3.1.85, 2.3.1.86, 4.2.1.58, 4.2.1.60, 4.2.1.61
   D-3-Hydroxydodecanoyl-[acp] <-> H2O + (2E)-Dodecenoyl-[acp]  (cytosol)

10. Dodecanoyl-[acyl-carrier protein]:malonyl-CoA, EC 1.3.1.9, 2.3.1.86
   NADH + H+ + (2E)-Dodecenoyl-[acp] -> NAD + Dodecanoyl-ACP  (cytosol)

11. dodecanoyl-[acyl-carrier-protein]:malonyl-[acyl-carrier-protein], EC 2.3.1.41, 2.3.1.85, 2.3.1.86, 2.3.1.179, 2.3.1.180
   H+ + Dodecanoyl-ACP + Malonyl-acyl-carrierprotein- -> CO2 + 3-oxotetradecanoyl-acp + ACP  (cytosol)

12. (3R)-3-Hydroxytetradecanoyl-[acyl-carrier-protein]:NADP+, EC 1.1.1.100, 2.3.1.85, 2.3.1.86
   NADPH + H+ + 3-oxotetradecanoyl-acp -> NADP + HMA  (cytosol)

13. (3R)-3-Hydroxypalmitoyl-[acyl-carrier-protein] hydro-lyase, EC 2.3.1.85, 2.3.1.86, 4.2.1.61
   HMA <-> H2O + (2E)-Tetradecenoyl-[acp]  (cytosol)

14. Tetradecanoyl-[acyl-carrier protein]:malonyl-CoA, EC 1.3.1.9, 2.3.1.86
   NADH + H+ + (2E)-Tetradecenoyl-[acp] -> NAD + Myristoyl-ACP  (cytosol)

15. Tetradecanoyl-[acyl-carrier protein]:malonyl-[acyl-carrier-protein], EC 2.3.1.41, 2.3.1.85, 2.3.1.86, 2.3.1.179, 2.3.1.180
   H+ + Myristoyl-ACP + Malonyl-acyl-carrierprotein- -> CO2 + 3-oxohexadecanoyl-acp + ACP  (cytosol)

16. (3R)-3-Hydroxypalmitoyl-[acyl-carrier-protein]:NADP+ oxidoreductase, EC 1.1.1.100, 2.3.1.85, 2.3.1.86
   NADPH + H+ + 3-oxohexadecanoyl-acp -> NADP + R-3-hydroxypalmitoyl-acyl-carrierprotein-  (cytosol)

17. (3R)-3-Hydroxypalmitoyl-[acyl-carrier-protein] hydro-lyase, EC 2.3.1.85, 2.3.1.86, 4.2.1.61
   R-3-hydroxypalmitoyl-acyl-carrierprotein- <-> H2O + (2E)-Hexadecenoyl-[acp]  (cytosol)

18. Hexadecanoyl-[acyl-carrier protein]:malonyl-CoA, EC 1.3.1.9, 2.3.1.86
   NADH + H+ + (2E)-Hexadecenoyl-[acp] -> NAD + hexadecanoyl-acp  (cytosol)

19. butyryl-[acyl-carrier protein]:malonyl-[acyl-carrier-protein], EC 2.3.1.41, 2.3.1.85, 2.3.1.86, 2.3.1.179, 2.3.1.180
   H+ + Butyryl-ACP + Malonyl-acyl-carrierprotein- -> CO2 + 3-Oxohexanoyl-[acp] + ACP  (cytosol)

20. (3R)-3-Hydroxyhexanoyl-[acyl-carrier-protein]:NADP+ oxidoreductase, EC 1.1.1.100, 2.3.1.85, 2.3.1.86
   NADPH + H+ + 3-Oxohexanoyl-[acp] -> NADP + D-3-Hydroxyhexanoyl-[acp]  (cytosol)

21. (3R)-3-Hydroxybutanoyl-[acyl-carrier-protein] hydro-lyase, EC 2.3.1.85, 2.3.1.86, 4.2.1.58
   D-3-Hydroxyhexanoyl-[acp] <-> H2O + (2E)-Hexenoyl-[acp]  (cytosol)

22. Hexanoyl-[acyl-carrier protein]:malonyl-CoA, EC 1.3.1.9, 2.3.1.86
   NADH + H+ + (2E)-Hexenoyl-[acp] -> NAD + Hexanoyl-ACP  (cytosol)

23. hexanoyl-[acyl-carrier protein]:malonyl-[acyl-carrier-protein], EC 2.3.1.41, 2.3.1.85, 2.3.1.86, 2.3.1.179, 2.3.1.180
   H+ + Hexanoyl-ACP + Malonyl-acyl-carrierprotein- -> CO2 + 3-oxooctanoyl-acp + ACP  (cytosol)

24. (3R)-3-Hydroxyoctanoyl-[acyl-carrier-protein]:NADP+ oxidoreductase, EC 1.1.1.100, 2.3.1.85, 2.3.1.86
   NADPH + H+ + 3-oxooctanoyl-acp -> NADP + (R)-3-Hydroxyoctanoyl-[acyl-carrier protein]  (cytosol)

25. (3R)-3-Hydroxybutanoyl-[acyl-carrier-protein] hydro-lyase, EC 2.3.1.85, 2.3.1.86, 4.2.1.58, 4.2.1.59, 4.2.1.61
   (R)-3-Hydroxyoctanoyl-[acyl-carrier protein] <-> H2O + (2E)-Octenoyl-[acp]  (cytosol)

26. Octanoyl-[acyl-carrier protein]:malonyl-CoA, EC 1.3.1.9, 2.3.1.86
   NADH + H+ + (2E)-Octenoyl-[acp] -> NAD + Octanoyl-ACP  (cytosol)

27. Acyl-[acyl-carrier-protein]:malonyl-[acyl-carrier-protein], EC 2.3.1.41, 2.3.1.85, 2.3.1.86, 2.3.1.179, 2.3.1.180
   H+ + Malonyl-acyl-carrierprotein- + Acetyl-ACP -> CO2 + Acetoacetyl-ACP + ACP  (cytosol)

28. (3R)-3-Hydroxybutanoyl-[acyl-carrier protein]:NADP+ oxidoreductase, EC 1.1.1.100, 2.3.1.85, 2.3.1.86
   NADP + (R)-3-Hydroxybutanoyl-[acyl-carrier protein] <-> NADPH + H+ + Acetoacetyl-ACP  (cytosol)

29. Palmitate:CoA ligase (AMP-forming), EC 6.2.1.3
   ATP + CoA + H+ + Palmitate -> PPi + AMP + Palmitoyl-CoA  (cytosol)

30. (3R)-3-Hydroxybutanoyl-[acyl-carrier-protein] hydro-lyase, EC 4.2.1.58
   (R)-3-Hydroxybutanoyl-[acyl-carrier protein] <-> H2O + But-2-enoyl-[acyl-carrier protein]  (cytosol)

31. Butyryl-[acyl-carrier protein]:malonyl-CoA, EC 1.3.1.9, 2.3.1.86
   NADH + H+ + But-2-enoyl-[acyl-carrier protein] -> NAD + Butyryl-ACP  (cytosol)

32. 3oxoacyl-acp reductase (c18:0), EC 1.1.1.100
   NADPH + H+ + 3-Oxostearoyl-[acp] -> NADP + 3-Hydroxystearoyl-[acp]  (cytosol)

33. 3hydroxyacyl-acp dehydratase (c18:0), EC 4.2.1.-
   H2O + (2E)-Octadecenoyl-[acp] -> 3-Hydroxystearoyl-[acp]  (cytosol)

34. rxn07579, EC 1.3.1.-
   NADH + H+ + (2E)-Octadecenoyl-[acp] -> NAD + Stearoyl-[acyl-carrier protein]  (cytosol)

Subsystem: Fatty acid biosynthesis